sMtb_BiGG_Identifiers (Braden-Griebel/mycogeneexplorer): NAD Metabolism
Organism: Mycobacterium tuberculosis H37Rv
4 reactions and 3 genes.
The model file names no subsystems; reactions are grouped by the subsystem or pathway that their identifiers have in BiGG, VMH, KEGG or MetaCyc, so a group may be only a fragment of its pathway.

1. nucleotide phosphatase, EC 2.4.2.1
   H+ + Nicotinate + alpha-D-Ribose 1-phosphate => Nicotinate D-ribonucleoside + Orthophosphate  (cytosol)
   Genes: deoD

2. Nicotinate D-ribonucleotide synthase (ATP), EC 2.7.1.173
   ATP + Nicotinate D-ribonucleoside => ADP + Nicotinate D-ribonucleotide  (cytosol)
   Genes: pknG

3. NAD synthase (glutamine-hydrolysing), EC 6.3.5.1
   ATP + Deamino-NAD+ + L-Glutamine + H2O => AMP + L-Glutamate + NAD+ + Diphosphate  (cytosol)
   Genes: nadE

4. purine-nucleoside phosphorylase, EC 2.4.2, 2.4.2.1
   H+ + Nicotinamide + alpha-D-Ribose 1-phosphate => Orthophosphate + Nicotinamide-beta-riboside  (cytosol)
   Genes: deoD